Glycine, serine, alanine, and threonine metabolism in Streptococcus agalactiae FSL S3 268
Subsystem of AGORA2 Streptococcus agalactiae FSL S3 268, a genome-scale metabolic model of Streptococcus agalactiae FSL S3 268, version 2.01. It holds 17 reactions and 18 genes.

- 3,4-Dihydroxypyridine + O-Acetyl-L-serine <-> 3-(3,4-Dihydroxypyridin-1-yl)-L-alanine + Acetate + 2 H+ in the cytosol. O3-Acetyl-L-serine acetate-lyase (adding 3,4-dihydroxypyridin-1-yl), encoded by WP_000262522.1 or SAG0044_RS117605.
- L-aspartate + ATP -> 4-Phospho-L-aspartate + ADP in the cytosol. aspartate kinase, irreversible, encoded by 1154802.3.1918.peg.
- L-Aspartate 4-semialdehyde + NADP+ + phosphate <-> 4-Phospho-L-aspartate + H+ + NADPH in the cytosol. aspartate-semialdehyde dehydrogenase (EC 1.2.1.11), encoded by 1154802.3.619_2.peg. MetaNetX MNXR832.
- Choline + NAD+ -> betaine aldehyde + H+ + NADH in the cytosol. choline dehydrogenase (EC 1.1.1.-, 1.1.1.1), encoded by SAG0044_RS113900 or SAG0044_RS113905 or QOR44_RS07990. Rhea 33054; KEGG R08557; MetaNetX MNXR96697.
- S-Aminomethyldihydrolipoylprotein + 5,6,7,8-Tetrahydrofolate -> Dihydrolipolprotein + 5,10-Methylenetetrahydrofolate + Ammonium in the cytosol. glycine cleavage complex (EC 2.1.2.10), encoded by WP_000717515.1 or SAG0044_RS114035. MetaNetX MNXR82977.
- L-serine + 5,6,7,8-Tetrahydrofolate <-> Glycine + H2O + 5,10-Methylenetetrahydrofolate in the cytosol. Glycine Hydroxymethyltransferase, Reversible (EC 2.1.2.1), encoded by 1154802.3.1582.peg. Rhea 15484; KEGG R00945; MetaNetX MNXR100142.
- L-threonine <-> Acetaldehyde + Glycine in the cytosol. Threonine Aldolase (EC 4.1.2.5), encoded by 1154802.3.1798.peg. MetaNetX MNXR5055.
- H+ + 3-hydroxypyruvate + NADH <-> D-glycerate + NAD+ in the cytosol. glycerate dehydrogenase (EC 1.1.1.29), encoded by SAG0044_RS112595 or SAG0044_RS112595 or SAG0044_RS112595. MetaNetX MNXR2769.
- H+ + 3-hydroxypyruvate + NADPH <-> D-glycerate + NADP+ in the cytosol. Glycerate dehydrogenase (NADP) (EC 1.1.1.79, 1.1.1.81), encoded by SAG0044_RS112595 or SAG0044_RS112595. MetaNetX MNXR3016.
- L-homoserine + NAD+ <-> L-Aspartate 4-semialdehyde + H+ + NADH in the cytosol. homoserine dehydrogenase (NADH) (EC 1.1.1.3), encoded by 1154802.3.482.peg. MetaNetX MNXR3044.
- L-homoserine + NADP+ <-> L-Aspartate 4-semialdehyde + H+ + NADPH in the cytosol. homoserine dehydrogenase (NADPH) (EC 1.1.1.3), encoded by 1154802.3.482.peg. MetaNetX MNXR3045.
- ATP + L-homoserine -> ADP + H+ + O-phosphonato-L-homoserine(2-) in the cytosol. homoserine kinase (EC 2.7.1.39), encoded by 1154802.3.481_6.peg. Rhea 13988; KEGG R01771; MetaNetX MNXR100737.
- H2O + O-phosphonato-L-homoserine(2-) -> phosphate + L-threonine in the cytosol. Threonine Synthase (EC 4.2.3.1), encoded by 1154802.3.1489.peg. KEGG R01466; MetaNetX MNXR104846.
- L-threonine -> 2-Oxobutanoate + Ammonium in the cytosol. L-Threonine Deaminase (EC 4.3.1.19), no gene assigned. KEGG R00996; MetaNetX MNXR104714.
- 3-Phospho-D-glycerate + NAD+ <-> 3-phosphonatooxypyruvate(3-) + H+ + NADH in the cytosol. 3-Phospho-D-glycerateNAD+ 2-oxidoreductase (EC 1.1.1.95), encoded by 1154802.3.954.peg. MetaNetX MNXR4184.
- 3-phosphonatooxypyruvate(3-) + L-glutamate -> 2-Oxoglutarate + O-Phospho-L-serine in the cytosol. Phosphoserine Transaminase (EC 2.6.1.52), encoded by 1154802.3.956_2.peg. Rhea 14332; KEGG R04173; MetaNetX MNXR103225.
- H2O + O-Phospho-L-serine -> phosphate + L-serine in the cytosol. Phosphoserine Phosphatase (L-Serine) (EC 3.1.3.3), encoded by 1154802.3.154_4.peg. Rhea 21211; KEGG R00582; MetaNetX MNXR103260.

Genes: WP_000262522.1, SAG0044_RS117605, 1154802.3.619_2.peg, 1154802.3.1918.peg, SAG0044_RS113900, SAG0044_RS113905, QOR44_RS07990, WP_000717515.1, SAG0044_RS114035, 1154802.3.1582.peg, SAG0044_RS112595, 1154802.3.482.peg, 1154802.3.481_6.peg, 1154802.3.954.peg, 1154802.3.956_2.peg, 1154802.3.154_4.peg, 1154802.3.1798.peg, 1154802.3.1489.peg